One subsystem of C_ramosum (cdanielmachado/carveme_paper), a genome-scale metabolic model of an organism or community that the file does not name: 21 reactions and 17 genes.
The model file names no subsystems; reactions are grouped by the subsystem or pathway that their identifiers have in BiGG, VMH, KEGG or MetaCyc, so a group may be only a fragment of its pathway.

reaction | equation | compartment | EC | gene rule | PMID
Acetylornithine deacetylase | N2-Acetyl-L-ornithine + H2O => Acetate + Ornithine | cytosol | 3.5.1.16 | - | -
Ornithine carbamoyltransferase | Carbamoyl phosphate + Ornithine <=> L-Citrulline + H+ + Phosphate | cytosol | 2.1.3.3 | EDS18970_1 | -
Argininosuccinate synthase | L-Aspartate + ATP + L-Citrulline => AMP + N(omega)-(L-Arginino)succinate + H+ + Diphosphate | cytosol | 6.3.4.5 | EDS18983_1 | -
Argininosuccinate lyase | N(omega)-(L-Arginino)succinate <=> L-Arginine + Fumarate | cytosol | 4.3.2.1 | EDS18982_1 | -
Arginine decarboxylase | L-Arginine + H+ => Agmatine + CO2 | cytosol | 4.1.1.19 | EDS19664_1 | -
Agmatinase | Agmatine + H2O => Putrescine + Urea | cytosol | 3.5.3.11 | EDS19662_1 | -
Spermidine synthase | S-Adenosylmethioninamine + Putrescine => 5-Methylthioadenosine + H+ + Spermidine | cytosol | 2.5.1.16 | EDS19663_1 | -
Methylthioadenosine nucleosidase | 5-Methylthioadenosine + H2O => 5-Methylthio-D-ribose + Adenine | cytosol | 3.2.2.9 | EDS17736_1 | -
Ornithine Decarboxylase | H+ + Ornithine => CO2 + Putrescine | cytosol | 4.1.1.17 | EDS19664_1 | -
Ornithine transaminase | 2-Oxoglutarate + Ornithine => L-Glutamate + L-Glutamate 5-semialdehyde | cytosol | 2.6.1.13 | EDS19147_1 | -
L-glutamate 5-semialdehyde dehydratase (spontaneous) | L-Glutamate 5-semialdehyde => 1-Pyrroline-5-carboxylate + H+ + H2O | cytosol | - | none (spontaneous) | -
Pyrroline-5-carboxylate reductase | 1-Pyrroline-5-carboxylate + 2 H+ + Nicotinamide adenine dinucleotide phosphate - reduced => Nicotinamide adenine dinucleotide phosphate + L-Proline | cytosol | 1.5.1.2 | EDS19264_1 | -
Pyrroline-5-carboxylate reductase(nadh) | 1-Pyrroline-5-carboxylate + 2 H+ + Nicotinamide adenine dinucleotide - reduced => Nicotinamide adenine dinucleotide + L-Proline | cytosol | 1.5.99.8 | EDS19264_1 | -
N-acetylglutamate synthase | Acetyl-CoA + L-Glutamate => N-Acetyl-L-glutamate + Coenzyme A + H+ | cytosol | 2.3.1.1 | EDS18988_1 | -
Acetylglutamate kinase | N-Acetyl-L-glutamate + ATP => N-Acetyl-L-glutamyl 5-phosphate + ADP | cytosol | 2.7.2.8 | EDS18989_1 | -
N-acetyl-g-glutamyl-phosphate reductase | N-Acetyl-L-glutamate 5-semialdehyde + Nicotinamide adenine dinucleotide phosphate + Phosphate <=> N-Acetyl-L-glutamyl 5-phosphate + H+ + Nicotinamide adenine dinucleotide phosphate - reduced | cytosol | 1.2.1.38 | EDS18987_1 | -
Acetylornithine transaminase | N2-Acetyl-L-ornithine + 2-Oxoglutarate <=> N-Acetyl-L-glutamate 5-semialdehyde + L-Glutamate | cytosol | 2.6.1.11 | EDS19147_1 | -
Glutamate 5-kinase | ATP + L-Glutamate => ADP + L-Glutamate 5-phosphate | cytosol | 2.7.2.11 | EDS18399_1 | -
Glutamate-5-semialdehyde dehydrogenase | L-Glutamate 5-phosphate + H+ + Nicotinamide adenine dinucleotide phosphate - reduced => L-Glutamate 5-semialdehyde + Nicotinamide adenine dinucleotide phosphate + Phosphate | cytosol | 1.2.1.41 | EDS18400_1 | -
Adenosylmethionine decarboxylase | S-Adenosyl-L-methionine + H+ => S-Adenosylmethioninamine + CO2 | cytosol | 4.1.1.50 | EDS19665_1 | -
Carbamoyl-phosphate synthase (glutamine-hydrolysing) | 2 ATP + L-Glutamine + H2O + Bicarbonate => 2 ADP + Carbamoyl phosphate + L-Glutamate + 2 H+ + Phosphate | cytosol | 6.3.5.5 | EDS18638_1 and EDS18639_1 | -

Subsystem: Arginine and proline metabolism